Reactions with no subsystem in Salinivirga cyanobacteriivorans (part 1 of 2)
Subsystem of KBase model GCF_001443605.1, a genome-scale metabolic model of Salinivirga cyanobacteriivorans. It holds 195 reactions and 193 genes.

1. FACOAL160(ISO), EC 6.2.1.3
   ATP + CoA + fa6 -> PPi + AMP + fa6coa  (cytosol)
   Genes: L21SP5_RS04090 and L21SP5_RS03650 and L21SP5_RS17455 and L21SP5_RS16850 and L21SP5_RS18320

2. isohexadecanoyl-glycerol-3-phosphate O-acyltransferase, EC 2.3.1.15
   Glycerol-3-phosphate + fa6coa -> CoA + 1-isohexadecanoyl-sn-glycerol 3-phosphate  (cytosol)
   Genes: L21SP5_RS00125 and L21SP5_RS10055

3. 14-methyl-pentadecanoyl-ACP:[acyl-carrier-protein] transferase, EC 2.3.1.0
   CoA + 2 H+ + 14-methyl-pentadecanoyl-ACP <-> fa6coa + ACP  (cytosol)
   Genes: L21SP5_RS15415

4. [Acyl-carrier-protein] acetyltransferase
   CoA + Myristoyl-ACP <-> Myristoyl-CoA + ACP  (cytosol)
   Genes: L21SP5_RS15415

5. myristoyl-glycerol-3-phosphate O-acyltransferase, EC 2.3.1.15
   Glycerol-3-phosphate + Myristoyl-CoA -> CoA + 1-tetradecanoyl-sn-glycerol 3-phosphate  (cytosol)
   Genes: L21SP5_RS00125 and L21SP5_RS10055

6. stearyl-ACP:[acyl-carrier-protein] transferase, EC 2.3.1.3
   CoA + H+ + Octodecanoyl-ACP <-> strcoa + ACP  (cytosol)
   Genes: L21SP5_RS15415

7. 13-methyl-tetra-decanoyl-ACP:[acyl-carrier-protein] transferase, EC 2.3.1.0
   CoA + 2 H+ + 13-methyl-tetra-decanoyl-ACP <-> fa3coa + ACP  (cytosol)
   Genes: L21SP5_RS15415

8. isopentadecanoyl-glycerol-3-phosphate O-acyltransferase, EC 2.3.1.15
   Glycerol-3-phosphate + fa3coa -> CoA + 1-isopentadecanoyl-sn-glycerol 3-phosphate  (cytosol)
   Genes: L21SP5_RS00125 and L21SP5_RS10055

9. 2-methylbutanoyl-CoA:[acyl-carrier-protein] transferase, EC 2.3.1.0
   2-Methylbutyryl-CoA + ACP <-> CoA + H+ + 2-methylbutyryl-ACP  (cytosol)
   Genes: L21SP5_RS15415

10. 4-methyl-3-oxo-hexanoyl-ACP:malonyl-[acyl-carrier-protein] C-acyltransferase (decarboxylating), EC 2.3.1.0
   Malonyl-acyl-carrierprotein- + 2-methylbutyryl-ACP -> CO2 + ACP + 4-methyl-3-oxo-hexanoyl-ACP  (cytosol)
   Genes: L21SP5_RS16840 and L21SP5_RS10050 and L21SP5_RS11835 and L21SP5_RS07445

11. 2-methylpropionyl-CoA:[acyl-carrier-protein] transferase, EC 2.3.1.0
   Isobutyryl-CoA + ACP <-> CoA + H+ + isobutyryl-ACP  (cytosol)
   Genes: L21SP5_RS15415

12. 2-methylpropionyl-ACP:malonyl-[acyl-carrier-protein] C-acyltransferase (decarboxylating), EC 2.3.1.0
   Malonyl-acyl-carrierprotein- + isobutyryl-ACP -> CO2 + ACP + 4-methyl-3-oxo-pentanoyl-ACP  (cytosol)
   Genes: L21SP5_RS16840 and L21SP5_RS10050 and L21SP5_RS11835 and L21SP5_RS07445

13. 14-methyl-hexa-decanoyl-ACP:[acyl-carrier-protein] transferase, EC 2.3.1.0
   CoA + 2 H+ + 14-methyl-hexa-decanoyl-ACP <-> fa12coa + ACP  (cytosol)
   Genes: L21SP5_RS15415

14. anteisoheptadecanoyl-glycerol-3-phosphate O-acyltransferase, EC 2.3.1.15
   Glycerol-3-phosphate + fa12coa -> CoA + 1-anteisoheptadecanoyl-sn-glycerol 3-phosphate  (cytosol)
   Genes: L21SP5_RS00125 and L21SP5_RS10055

15. anteisoheptadecanoyl-1-acylglycerol-3-phosphate O-acyltransferase, EC 2.3.1.51
   fa12coa + 1-anteisoheptadecanoyl-sn-glycerol 3-phosphate -> CoA + H+ + 1,2-dianteisoheptadecanoyl-sn-glycerol 3-phosphate  (cytosol)

16. anteisoheptadecanoyl-phosphatidate cytidylyltransferase, EC 2.7.7.41
   CTP + 1,2-dianteisoheptadecanoyl-sn-glycerol 3-phosphate <-> PPi + H+ + CDP-1,2-dianteisoheptadecanoylglycerol  (cytosol)
   Genes: L21SP5_RS06410

17. anteisoheptadecanoyl-CDPdiacylglycerol-serine O-phosphatidyltransferase, EC 2.7.8.8
   L-Serine + CDP-1,2-dianteisoheptadecanoylglycerol -> CMP + 2 H+ + Dianteisoheptadecanoylphosphatidylserine  (cytosol)
   Genes: L21SP5_RS08810

18. anteisoheptadecanoyl-phosphatidylserine decarboxylase, EC 4.1.1.65
   2 H+ + Dianteisoheptadecanoylphosphatidylserine <-> CO2 + Dianteisoheptadecanoylphosphatidylethanolamine  (cytosol)
   Genes: L21SP5_RS06405

19. GramNegativeBiomass auto biomass
   35.5403 H2O + 40.1102 ATP + 0.00309647 NAD + 0.00309647 NADP + 0.00309647 CoA + 0.00309647 FAD + 0.00309647 Pyridoxal phosphate + 0.00309647 S-Adenosyl-L-methionine + 0.219088 L-Glutamate + 0.00309647 Heme + 0.00309647 Mn2+ + 0.50987 Glycine + 0.00309647 Zn2+ + 0.427934 L-Alanine + 0.135407 GTP + 0.285438 L-Lysine + 0.200831 L-Aspartate + 0.00309647 GSH + 0.00309647 Sulfate + 0.246697 L-Arginine + 0.0841036 CTP + 0.219088 L-Glutamine + 0.179456 L-Serine + 0.00309647 TPP + 0.00309647 Cu2+ + 0.127801 L-Methionine + 0.0908319 UTP + 0.00309647 Ca2+ + 0.0472019 L-Tryptophan + 0.154519 L-Phenylalanine + 0.120677 L-Tyrosine + 0.0761465 L-Cysteine + 0.00309647 Tetrahydrofolate + 0.00309647 Cl- + 0.375389 L-Leucine + 0.0195474 dATP + 0.00309647 Putrescine + 0.0792636 L-Histidine + 0.184355 L-Proline + 0.200831 L-Asparagine + 0.00309647 Co2+ + 0.352233 L-Valine + 0.211073 L-Threonine + 0.00309647 Calomide + 0.00309647 10-Formyltetrahydrofolate + 0.00309647 K+ + 0.00309647 Riboflavin + 0.0124975 dGTP + 0.00309647 Mg + 0.00309647 Spermidine + 0.241799 L-Isoleucine + 0.00309647 5-Methyltetrahydrofolate + 0.0124975 dCTP + 0.0195474 TTP + 0.00309647 Siroheme + 0.0250106 Bactoprenyl diphosphate + 0.00309647 Fe2+ + 0.00309647 fe3 + 0.00309647 ACP + 0.00309647 2-Demethylmenaquinone 8 + 0.0250106 core oligosaccharide lipid A + 0.00309647 Menaquinone 8 + 0.010648 phosphatidylethanolamine dioctadecanoyl + 0.010648 Phosphatidylglycerol dioctadecanoyl + 0.00309647 Ubiquinone-8 + 0.0250106 Peptidoglycan polymer (n subunits) + 0.010648 Diisoheptadecanoylphosphatidylethanolamine + 0.010648 Dianteisoheptadecanoylphosphatidylethanolamine + 0.010648 Diisoheptadecanoylphosphatidylglycerol + 0.010648 Dianteisoheptadecanoylphosphatidylglycerol + 0.010648 Stearoylcardiolipin (B. subtilis) + 0.010648 Isoheptadecanoylcardiolipin (B. subtilis) + 0.010648 Anteisoheptadecanoylcardiolipin (B. subtilis) + Protein biosynthesis + DNA replication + RNA transcription -> 40 ADP + 39.9969 Phosphate + 0.484608 PPi + 40 H+ + 0.00309647 Dimethylbenzimidazole + 0.00309647 Cobinamide + Biomass + 0.00309647 apo-ACP + 0.0250106 Peptidoglycan polymer (n-1 subunits)  (cytosol)

20. Peptidoglycan subunit synthesis
   Undecaprenyl-diphospho-N-acetylmuramoyl--N-acetylglucosamine-L-ala-D-glu-meso-2-6-diaminopimeloyl-D-ala-D-ala + Peptidoglycan polymer (n-1 subunits) <-> Bactoprenyl diphosphate + Peptidoglycan polymer (n subunits)  (cytosol)
   Genes: L21SP5_RS19090 and L21SP5_RS12035

21. anteisoheptadecanoyl-CDPdiacylglycerol:sn-glycerol-3-phosphate 3-phosphatidyltransferase, EC 2.7.8.5
   Glycerol-3-phosphate + CDP-1,2-dianteisoheptadecanoylglycerol -> CMP + Dianteisoheptadecanoylphosphatidylglycerophosphate  (cytosol)

22. anteisoheptadecanoyl-Phosphatidylglycerophosphate phosphohydrolase, EC 3.1.3.27
   H2O + Dianteisoheptadecanoylphosphatidylglycerophosphate -> Phosphate + H+ + Dianteisoheptadecanoylphosphatidylglycerol  (cytosol)

23. anteisoheptadecanoyl-cardiolipin synthase
   2 Dianteisoheptadecanoylphosphatidylglycerol <-> Glycerol + Anteisoheptadecanoylcardiolipin (B. subtilis)  (cytosol)
   Genes: L21SP5_RS01680

24. stearoyl-cardiolipin synthase
   2 Phosphatidylglycerol dioctadecanoyl <-> Glycerol + Stearoylcardiolipin (B. subtilis)  (cytosol)
   Genes: L21SP5_RS01680

25. isoheptadecanoyl-cardiolipin synthase
   2 Diisoheptadecanoylphosphatidylglycerol <-> Glycerol + Isoheptadecanoylcardiolipin (B. subtilis)  (cytosol)
   Genes: L21SP5_RS01680

26. myristoyl-cardiolipin synthase
   2 Phosphatidylglycerol ditetradecanoyl <-> Glycerol + Myristoylcardiolipin (B. subtilis)  (cytosol)
   Genes: L21SP5_RS01680

27. isohexadecanoyl-cardiolipin synthase
   2 Diisohexadecanoylphosphatidylglycerol <-> Glycerol + Isohexadecanoylcardiolipin (B. subtilis)  (cytosol)
   Genes: L21SP5_RS01680

28. isopentadecanoyl-cardiolipin synthase
   2 Diisopentadecanoylphosphatidylglycerol <-> Glycerol + Isopentadecanoylcardiolipin (B. subtilis)  (cytosol)
   Genes: L21SP5_RS01680

29. palmitoyl-cardiolipin synthase
   2 Phosphatidylglycerol dihexadecanoyl <-> Glycerol + Palmitoylcardiolipin (B. subtilis)  (cytosol)
   Genes: L21SP5_RS01680

30. isotetradecanoyl-cardiolipin synthase
   2 Diisotetradecanoylphosphatidylglycerol <-> Glycerol + Isotetradecanoylcardiolipin (B. subtilis)  (cytosol)
   Genes: L21SP5_RS01680

31. anteisopentadecanoyl-cardiolipin synthase
   2 Dianteisopentadecanoylphosphatidylglycerol <-> Glycerol + Anteisopentadecanoylcardiolipin (B. subtilis)  (cytosol)
   Genes: L21SP5_RS01680

32. 12-methyl-tetra-decanoyl-ACP:[acyl-carrier-protein] transferase, EC 2.3.1.0
   CoA + 2 H+ + 12-methyl-tetra-decanoyl-ACP <-> fa4coa + ACP  (cytosol)
   Genes: L21SP5_RS15415

33. anteisopentadecanoyl-glycerol-3-phosphate O-acyltransferase, EC 2.3.1.15
   Glycerol-3-phosphate + fa4coa -> CoA + 1-anteisopentadecanoyl-sn-glycerol 3-phosphate  (cytosol)
   Genes: L21SP5_RS00125 and L21SP5_RS10055

34. 12-methyl-tridecanoyl-ACP:[acyl-carrier-protein] transferase, EC 2.3.1.0
   CoA + 2 H+ + 12-methyl-tridecanoyl-ACP <-> fa1coa + ACP  (cytosol)
   Genes: L21SP5_RS15415

35. isotetradecanoyl-glycerol-3-phosphate O-acyltransferase, EC 2.3.1.15
   Glycerol-3-phosphate + fa1coa -> CoA + 1-isotetradecanoyl-sn-glycerol 3-phosphate  (cytosol)
   Genes: L21SP5_RS00125 and L21SP5_RS10055

36. 15-methyl-hexa-decanoyl-ACP:[acyl-carrier-protein] transferase, EC 2.3.1.0
   CoA + 2 H+ + 15-methyl-hexa-decanoyl-ACP <-> fa11coa + ACP  (cytosol)
   Genes: L21SP5_RS15415

37. isoheptadecanoyl-glycerol-3-phosphate O-acyltransferase, EC 2.3.1.15
   Glycerol-3-phosphate + fa11coa -> CoA + 1-isoheptadecanoyl-sn-glycerol 3-phosphate  (cytosol)
   Genes: L21SP5_RS00125 and L21SP5_RS10055

38. isoheptadecanoyl-1-acylglycerol-3-phosphate O-acyltransferase, EC 2.3.1.51
   fa11coa + 1-isoheptadecanoyl-sn-glycerol 3-phosphate -> CoA + H+ + 1,2-diisoheptadecanoyl-sn-glycerol 3-phosphate  (cytosol)

39. isoheptadecanoyl-phosphatidate cytidylyltransferase, EC 2.7.7.41
   CTP + 1,2-diisoheptadecanoyl-sn-glycerol 3-phosphate <-> PPi + H+ + CDP-1,2-diisoheptadecanoylglycerol  (cytosol)
   Genes: L21SP5_RS06410

40. isoheptadecanoyl-CDPdiacylglycerol-serine O-phosphatidyltransferase, EC 2.7.8.8
   L-Serine + CDP-1,2-diisoheptadecanoylglycerol -> CMP + 2 H+ + Diisoheptadecanoylphosphatidylserine  (cytosol)
   Genes: L21SP5_RS08810

41. isoheptadecanoyl-phosphatidylserine decarboxylase, EC 4.1.1.65
   2 H+ + Diisoheptadecanoylphosphatidylserine <-> CO2 + Diisoheptadecanoylphosphatidylethanolamine  (cytosol)
   Genes: L21SP5_RS06405

42. isoheptadecanoyl-CDPdiacylglycerol:sn-glycerol-3-phosphate 3-phosphatidyltransferase, EC 2.7.8.5
   Glycerol-3-phosphate + CDP-1,2-diisoheptadecanoylglycerol -> CMP + Diisoheptadecanoylphosphatidylglycerophosphate  (cytosol)

43. isoheptadecanoyl-Phosphatidylglycerophosphate phosphohydrolase, EC 3.1.3.27
   H2O + Diisoheptadecanoylphosphatidylglycerophosphate -> Phosphate + H+ + Diisoheptadecanoylphosphatidylglycerol  (cytosol)

44. 3-methylbutanoyl-CoA:[acyl-carrier-protein] transferase, EC 2.3.1.0
   Isovaleryl-CoA + ACP <-> CoA + H+ + isovaleryl-ACP  (cytosol)
   Genes: L21SP5_RS15415

45. 3-methylbutanoyl-ACP:malonyl-[acyl-carrier-protein] C-acyltransferase (decarboxylating), EC 2.3.1.0
   Malonyl-acyl-carrierprotein- + isovaleryl-ACP -> CO2 + ACP + 5-methyl-3-oxo-hexanoyl-ACP  (cytosol)
   Genes: L21SP5_RS16840 and L21SP5_RS10050 and L21SP5_RS11835 and L21SP5_RS07445

46. 5-methyl-3-oxo-hexanoyl-ACP:NADP+ oxidoreductase, EC 1.1.1.0
   NADPH + H+ + 5-methyl-3-oxo-hexanoyl-ACP <-> NADP + 5-methyl-3-hydroxy-hexanoyl-ACP  (cytosol)
   Genes: L21SP5_RS16835 and L21SP5_RS15420 and L21SP5_RS07535 and L21SP5_RS00015 and L21SP5_RS13940

47. 5-methyl-3-hydroxy-hexanoyl-ACP hydro-lyase, EC 4.2.1.0
   5-methyl-3-hydroxy-hexanoyl-ACP -> H2O + 5-methyl-trans-hex-2-enoyl-ACP  (cytosol)

48. 5-methyl-trans-hex-2-enoyl-ACP:NAD+ oxidoreductase (A-specific), EC 1.3.1.0
   NADH + H+ + 5-methyl-trans-hex-2-enoyl-ACP -> NAD + 5-methyl-hexanoyl-ACP  (cytosol)
   Genes: L21SP5_RS15240

49. 5-methyl-hexanoyl-ACP:malonyl-[acyl-carrier-protein] C-acyltransferase (decarboxylating), EC 2.3.1.0
   Malonyl-acyl-carrierprotein- + 5-methyl-hexanoyl-ACP -> CO2 + ACP + 7-methyl-3-oxo-octanoyl-ACP  (cytosol)
   Genes: L21SP5_RS11835 and L21SP5_RS10050 and L21SP5_RS07445 and L21SP5_RS16840

50. 7-methyl-3-oxo-octanoyl-ACP:NADP+ oxidoreductase, EC 1.1.1.0
   NADPH + H+ + 7-methyl-3-oxo-octanoyl-ACP <-> NADP + 7-methyl-3-hydroxy-octanoyl-ACP  (cytosol)
   Genes: L21SP5_RS16835 and L21SP5_RS15420 and L21SP5_RS07535 and L21SP5_RS00015 and L21SP5_RS13940

51. 7-methyl-3-hydroxy-octanoyl-ACP hydro-lyase, EC 4.2.1.0
   7-methyl-3-hydroxy-octanoyl-ACP -> H2O + 7-methyl-trans-oct-2-enoyl-ACP  (cytosol)

52. 7-methyl-trans-oct-2-enoyl-ACP:NAD+ oxidoreductase (A-specific), EC 1.3.1.0
   NADH + H+ + 7-methyl-trans-oct-2-enoyl-ACP -> NAD + 7-methyl-octanoyl-ACP  (cytosol)
   Genes: L21SP5_RS15240

53. 7-methyl-octanoyl-ACP:malonyl-[acyl-carrier-protein] C-acyltransferase (decarboxylating), EC 2.3.1.0
   Malonyl-acyl-carrierprotein- + 7-methyl-octanoyl-ACP -> CO2 + ACP + 9-methyl-3-oxo-decanoyl-ACP  (cytosol)
   Genes: L21SP5_RS11835 and L21SP5_RS10050 and L21SP5_RS07445 and L21SP5_RS16840

54. 9-methyl-3-oxo-decanoyl-ACP:NADP+ oxidoreductase, EC 1.1.1.0
   NADPH + H+ + 9-methyl-3-oxo-decanoyl-ACP <-> NADP + 9-methyl-3-hydroxy-decanoyl-ACP  (cytosol)
   Genes: L21SP5_RS16835 and L21SP5_RS15420 and L21SP5_RS07535 and L21SP5_RS00015 and L21SP5_RS13940

55. 9-methyl-3-hydroxy-decanoyl-ACP hydro-lyase, EC 4.2.1.0
   9-methyl-3-hydroxy-decanoyl-ACP -> H2O + 9-methyl-trans-dec-2-enoyl-ACP  (cytosol)

56. 9-methyl-trans-dec-2-enoyl-ACP:NAD+ oxidoreductase (A-specific), EC 1.3.1.0
   NADH + H+ + 9-methyl-trans-dec-2-enoyl-ACP -> NAD + 9-methyl-decanoyl-ACP  (cytosol)
   Genes: L21SP5_RS15240

57. 9-methyl-decanoyl-ACP:malonyl-[acyl-carrier-protein] C-acyltransferase (decarboxylating), EC 2.3.1.0
   Malonyl-acyl-carrierprotein- + 9-methyl-decanoyl-ACP -> CO2 + ACP + 11-methyl-3-oxo-dodecanoyl-ACP  (cytosol)
   Genes: L21SP5_RS16840 and L21SP5_RS10050 and L21SP5_RS11835 and L21SP5_RS07445

58. 11-methyl-3-oxo-dodecanoyl-ACP:NADP+ oxidoreductase, EC 1.1.1.0
   NADPH + H+ + 11-methyl-3-oxo-dodecanoyl-ACP <-> NADP + 11-methyl-3-hydroxy-dodecanoyl-ACP  (cytosol)
   Genes: L21SP5_RS16835 and L21SP5_RS15420 and L21SP5_RS07535 and L21SP5_RS00015 and L21SP5_RS13940

59. 11-methyl-3-hydroxy-dodecanoyl-ACP hydro-lyase, EC 4.2.1.0
   11-methyl-3-hydroxy-dodecanoyl-ACP -> H2O + 11-methyl-trans-dodec-2-enoyl-ACP  (cytosol)

60. 11-methyl-trans-dodec-2-enoyl-ACP:NAD+ oxidoreductase (A-specific), EC 1.3.1.0
   NADH + H+ + 11-methyl-trans-dodec-2-enoyl-ACP -> NAD + 11-methyl-dodecanoyl-ACP  (cytosol)
   Genes: L21SP5_RS15240

61. 11-methyl-dodecanoyl-ACP:malonyl-[acyl-carrier-protein] C-acyltransferase (decarboxylating), EC 2.3.1.0
   Malonyl-acyl-carrierprotein- + 11-methyl-dodecanoyl-ACP -> CO2 + ACP + 13-methyl-3-oxo-tetra-decanoyl-ACP  (cytosol)
   Genes: L21SP5_RS11835 and L21SP5_RS10050 and L21SP5_RS07445 and L21SP5_RS16840

62. 13-methyl-3-oxo-tetra-decanoyl-ACP:NADP+ oxidoreductase, EC 1.1.1.0
   NADPH + H+ + 13-methyl-3-oxo-tetra-decanoyl-ACP <-> NADP + 13-methyl-3-hydroxy-tetra-decanoyl-ACP  (cytosol)
   Genes: L21SP5_RS16835 and L21SP5_RS15420 and L21SP5_RS07535 and L21SP5_RS00015 and L21SP5_RS13940

63. 13-methyl-3-hydroxy-tetra-decanoyl-ACP hydro-lyase, EC 4.2.1.0
   13-methyl-3-hydroxy-tetra-decanoyl-ACP -> H2O + 13-methyl-trans-tetra-dec-2-enoyl-ACP  (cytosol)

64. 13-methyl-trans-tetra-dec-2-enoyl-ACP:NAD+ oxidoreductase (A-specific), EC 1.3.1.0
   NADH + H+ + 13-methyl-trans-tetra-dec-2-enoyl-ACP -> NAD + 13-methyl-tetra-decanoyl-ACP  (cytosol)
   Genes: L21SP5_RS15240

65. 13-methyl-tetra-decanoyl-ACP:malonyl-[acyl-carrier-protein] C-acyltransferase (decarboxylating), EC 2.3.1.0
   Malonyl-acyl-carrierprotein- + 13-methyl-tetra-decanoyl-ACP -> CO2 + ACP + 15-methyl-3-oxo-hexa-decanoyl-ACP  (cytosol)
   Genes: L21SP5_RS16840 and L21SP5_RS10050 and L21SP5_RS11835 and L21SP5_RS07445

66. 15-methyl-3-oxo-hexa-decanoyl-ACP:NADP+ oxidoreductase, EC 1.1.1.0
   NADPH + H+ + 15-methyl-3-oxo-hexa-decanoyl-ACP <-> NADP + 15-methyl-3-hydroxy-hexa-decanoyl-ACP  (cytosol)
   Genes: L21SP5_RS16835 and L21SP5_RS15420 and L21SP5_RS07535 and L21SP5_RS00015 and L21SP5_RS13940

67. 15-methyl-3-hydroxy-hexa-decanoyl-ACP hydro-lyase, EC 4.2.1.0
   15-methyl-3-hydroxy-hexa-decanoyl-ACP -> H2O + 15-methyl-trans-hexa-dec-2-enoyl-ACP  (cytosol)

68. 15-methyl-trans-hexa-dec-2-enoyl-ACP:NAD+ oxidoreductase (A-specific), EC 1.3.1.0
   NADH + H+ + 15-methyl-trans-hexa-dec-2-enoyl-ACP -> NAD + 15-methyl-hexa-decanoyl-ACP  (cytosol)
   Genes: L21SP5_RS15240

69. 4-methyl-3-oxo-pentanoyl-ACP:NADP+ oxidoreductase, EC 1.1.1.0
   NADPH + H+ + 4-methyl-3-oxo-pentanoyl-ACP <-> NADP + 4-methyl-3-hydroxy-pentanoyl-ACP  (cytosol)
   Genes: L21SP5_RS16835 and L21SP5_RS15420 and L21SP5_RS07535 and L21SP5_RS00015 and L21SP5_RS13940

70. 4-methyl-3-oxo-hexanoyl-ACP:NADP+ oxidoreductase, EC 1.1.1.0
   NADPH + H+ + 4-methyl-3-oxo-hexanoyl-ACP <-> NADP + 4-methyl-3-hydroxy-hexanoyl-ACP  (cytosol)
   Genes: L21SP5_RS16835 and L21SP5_RS15420 and L21SP5_RS07535 and L21SP5_RS00015 and L21SP5_RS13940

71. 4-methyl-3-hydroxy-hexanoyl-ACP hydro-lyase, EC 4.2.1.0
   4-methyl-3-hydroxy-hexanoyl-ACP -> H2O + 4-methyl-trans-hex-2-enoyl-ACP  (cytosol)

72. 4-methyl-trans-hex-2-enoyl-ACP:NAD+ oxidoreductase (A-specific), EC 1.3.1.0
   NADH + H+ + 4-methyl-trans-hex-2-enoyl-ACP -> NAD + 4-methyl-hexanoyl-ACP  (cytosol)
   Genes: L21SP5_RS15240

73. 4-methyl-hexanoyl-ACP:malonyl-[acyl-carrier-protein] C-acyltransferase (decarboxylating), EC 2.3.1.0
   Malonyl-acyl-carrierprotein- + 4-methyl-hexanoyl-ACP -> CO2 + ACP + 6-methyl-3-oxo-octanoyl-ACP  (cytosol)
   Genes: L21SP5_RS16840 and L21SP5_RS10050 and L21SP5_RS11835 and L21SP5_RS07445

74. 6-methyl-3-oxo-octanoyl-ACP:NADP+ oxidoreductase, EC 1.1.1.0
   NADPH + H+ + 6-methyl-3-oxo-octanoyl-ACP <-> NADP + 6-methyl-3-hydroxy-octanoyl-ACP  (cytosol)
   Genes: L21SP5_RS16835 and L21SP5_RS15420 and L21SP5_RS07535 and L21SP5_RS00015 and L21SP5_RS13940

75. 6-methyl-3-hydroxy-octanoyl-ACP hydro-lyase, EC 4.2.1.0
   6-methyl-3-hydroxy-octanoyl-ACP -> H2O + 6-methyl-trans-oct-2-enoyl-ACP  (cytosol)

76. 6-methyl-trans-oct-2-enoyl-ACP:NAD+ oxidoreductase (A-specific), EC 1.3.1.0
   NADH + H+ + 6-methyl-trans-oct-2-enoyl-ACP -> NAD + 6-methyl-octanoyl-ACP  (cytosol)
   Genes: L21SP5_RS15240

77. 6-methyl-octanoyl-ACP:malonyl-[acyl-carrier-protein] C-acyltransferase (decarboxylating), EC 2.3.1.0
   Malonyl-acyl-carrierprotein- + 6-methyl-octanoyl-ACP -> CO2 + ACP + 8-methyl-3-oxo-decanoyl-ACP  (cytosol)
   Genes: L21SP5_RS16840 and L21SP5_RS10050 and L21SP5_RS11835 and L21SP5_RS07445

78. 8-methyl-3-oxo-decanoyl-ACP:NADP+ oxidoreductase, EC 1.1.1.0
   NADPH + H+ + 8-methyl-3-oxo-decanoyl-ACP <-> NADP + 8-methyl-3-hydroxy-decanoyl-ACP  (cytosol)
   Genes: L21SP5_RS16835 and L21SP5_RS15420 and L21SP5_RS07535 and L21SP5_RS00015 and L21SP5_RS13940

79. 8-methyl-3-hydroxy-decanoyl-ACP hydro-lyase, EC 4.2.1.0
   8-methyl-3-hydroxy-decanoyl-ACP -> H2O + 8-methyl-trans-dec-2-enoyl-ACP  (cytosol)

80. 8-methyl-trans-dec-2-enoyl-ACP:NAD+ oxidoreductase (A-specific), EC 1.3.1.0
   NADH + H+ + 8-methyl-trans-dec-2-enoyl-ACP -> NAD + 8-methyl-decanoyl-ACP  (cytosol)
   Genes: L21SP5_RS15240

81. 8-methyl-decanoyl-ACP:malonyl-[acyl-carrier-protein] C-acyltransferase (decarboxylating), EC 2.3.1.0
   Malonyl-acyl-carrierprotein- + 8-methyl-decanoyl-ACP -> CO2 + ACP + 10-methyl-3-oxo-dodecanoyl-ACP  (cytosol)
   Genes: L21SP5_RS16840 and L21SP5_RS10050 and L21SP5_RS11835 and L21SP5_RS07445

82. 10-methyl-3-oxo-dodecanoyl-ACP:NADP+ oxidoreductase, EC 1.1.1.0
   NADPH + H+ + 10-methyl-3-oxo-dodecanoyl-ACP <-> NADP + 10-methyl-3-hydroxy-dodecanoyl-ACP  (cytosol)
   Genes: L21SP5_RS16835 and L21SP5_RS15420 and L21SP5_RS07535 and L21SP5_RS00015 and L21SP5_RS13940

83. 10-methyl-3-hydroxy-dodecanoyl-ACP hydro-lyase, EC 4.2.1.0
   10-methyl-3-hydroxy-dodecanoyl-ACP -> H2O + 10-methyl-trans-dodec-2-enoyl-ACP  (cytosol)

84. 10-methyl-trans-dodec-2-enoyl-ACP:NAD+ oxidoreductase (A-specific), EC 1.3.1.0
   NADH + H+ + 10-methyl-trans-dodec-2-enoyl-ACP -> NAD + 10-methyl-dodecanoyl-ACP  (cytosol)
   Genes: L21SP5_RS15240

85. 10-methyl-dodecanoyl-ACP:malonyl-[acyl-carrier-protein] C-acyltransferase (decarboxylating), EC 2.3.1.0
   Malonyl-acyl-carrierprotein- + 10-methyl-dodecanoyl-ACP -> CO2 + ACP + 12-methyl-3-oxo-tetra-decanoyl-ACP  (cytosol)
   Genes: L21SP5_RS16840 and L21SP5_RS11835 and L21SP5_RS10050 and L21SP5_RS07445

86. 12-methyl-3-oxo-tetra-decanoyl-ACP:NADP+ oxidoreductase, EC 1.1.1.0
   NADPH + H+ + 12-methyl-3-oxo-tetra-decanoyl-ACP <-> NADP + 12-methyl-3-hydroxy-tetra-decanoyl-ACP  (cytosol)
   Genes: L21SP5_RS16835 and L21SP5_RS15420 and L21SP5_RS07535 and L21SP5_RS00015 and L21SP5_RS13940

87. 12-methyl-3-hydroxy-tetra-decanoyl-ACP hydro-lyase, EC 4.2.1.0
   12-methyl-3-hydroxy-tetra-decanoyl-ACP -> H2O + 12-methyl-trans-tetra-dec-2-enoyl-ACP  (cytosol)

88. 12-methyl-trans-tetra-dec-2-enoyl-ACP:NAD+ oxidoreductase (A-specific), EC 1.3.1.0
   NADH + H+ + 12-methyl-trans-tetra-dec-2-enoyl-ACP -> NAD + 12-methyl-tetra-decanoyl-ACP  (cytosol)
   Genes: L21SP5_RS15240

89. 12-methyl-tetra-decanoyl-ACP:malonyl-[acyl-carrier-protein] C-acyltransferase (decarboxylating), EC 2.3.1.0
   Malonyl-acyl-carrierprotein- + 12-methyl-tetra-decanoyl-ACP -> CO2 + ACP + 14-methyl-3-oxo-hexa-decanoyl-ACP  (cytosol)
   Genes: L21SP5_RS16840 and L21SP5_RS11835 and L21SP5_RS10050 and L21SP5_RS07445

90. 14-methyl-3-oxo-hexa-decanoyl-ACP:NADP+ oxidoreductase, EC 1.1.1.0
   NADPH + H+ + 14-methyl-3-oxo-hexa-decanoyl-ACP <-> NADP + 14-methyl-3-hydroxy-hexa-decanoyl-ACP  (cytosol)
   Genes: L21SP5_RS16835 and L21SP5_RS15420 and L21SP5_RS07535 and L21SP5_RS00015 and L21SP5_RS13940

91. 14-methyl-3-hydroxy-hexa-decanoyl-ACP hydro-lyase, EC 4.2.1.0
   14-methyl-3-hydroxy-hexa-decanoyl-ACP -> H2O + 14-methyl-trans-hexa-dec-2-enoyl-ACP  (cytosol)

92. 14-methyl-trans-hexa-dec-2-enoyl-ACP:NAD+ oxidoreductase (A-specific), EC 1.3.1.0
   NADH + H+ + 14-methyl-trans-hexa-dec-2-enoyl-ACP -> NAD + 14-methyl-hexa-decanoyl-ACP  (cytosol)
   Genes: L21SP5_RS15240

93. anteisoheptadecanoyl-lipoteichoic acid synthesis (n=24), linked, N-acetylglucosamine substituted, EC 2.7.8.-
   24 UDP-N-acetylglucosamine + Anteisoheptadecanoyllipoteichoic acid (n=24), linked, unsubstituted <-> 24 UDP + Anteisoheptadecanoyllipoteichoic acid (n=24), linked, N-acetyl-D-glucosamine  (cytosol)
   Genes: L21SP5_RS07140

94. citrate hydroxymutase, EC 4.2.1.3
   Citrate <-> Isocitrate  (cytosol)
   Genes: L21SP5_RS18540 and L21SP5_RS12895

95. DNA replication
   -> DNA replication  (cytosol)
   Genes: L21SP5_RS00990 and L21SP5_RS16805 and L21SP5_RS00955 and L21SP5_RS00840 and L21SP5_RS01880 and L21SP5_RS07390 and L21SP5_RS12770 and L21SP5_RS01130 and L21SP5_RS00620 and L21SP5_RS01315 and L21SP5_RS13040 and L21SP5_RS00595 and L21SP5_RS10800 and L21SP5_RS12220 and L21SP5_RS12040 and L21SP5_RS00725 and L21SP5_RS00900 and L21SP5_RS01090 and L21SP5_RS14350 and L21SP5_RS07645 and L21SP5_RS01390 and L21SP5_RS00005 and L21SP5_RS00090 and L21SP5_RS01250 and L21SP5_RS00670 and L21SP5_RS15780 and L21SP5_RS15965 and L21SP5_RS09390 and L21SP5_RS02810 and L21SP5_RS04335 and L21SP5_RS00790 and L21SP5_RS16390 and L21SP5_RS00545 and L21SP5_RS01020 and L21SP5_RS03005 and L21SP5_RS12780 and L21SP5_RS00720 and L21SP5_RS00420 and L21SP5_RS00470